A KEGG organism pathway
Organism: Marinobacter sp. RI1 (Prokaryotes > Bacteria > other Gammaproteobacteria > Marinobacter)
The steps and any description are KEGG's general ones. This genome's genes are matched to them by orthology.
Only part of this genome's gene assignments is listed here.

## Reaction sequence 1
1) D-Fructose 6-phosphate => D-Glucosamine 6-phosphate. L-Glutamine + D-Fructose 6-phosphate <=> L-Glutamate + D-Glucosamine 6-phosphate (R00768, EC 2.6.1.16). Catalysed by glutamine---fructose-6-phosphate transaminase (isomerizing): glmS (MspRI1_05220).
2) D-Glucosamine 6-phosphate <=> alpha-D-Glucosamine 1-phosphate. alpha-D-Glucosamine 1-phosphate <=> D-Glucosamine 6-phosphate (R02060, EC 5.4.2.10). Catalysed by phosphoglucosamine mutase: glmM (MspRI1_10950).
3) alpha-D-Glucosamine 1-phosphate => N-Acetyl-alpha-D-glucosamine 1-phosphate. Acetyl-CoA + alpha-D-Glucosamine 1-phosphate <=> CoA + N-Acetyl-alpha-D-glucosamine 1-phosphate (R05332, EC 2.3.1.157). Catalysed by bifunctional UDP-N-acetylglucosamine pyrophosphorylase / glucosamine-1-phosphate N-acetyltransferase: glmU (MspRI1_05210).
4) N-Acetyl-alpha-D-glucosamine 1-phosphate => UDP-N-acetyl-alpha-D-glucosamine. UTP + N-Acetyl-alpha-D-glucosamine 1-phosphate <=> Diphosphate + UDP-N-acetyl-alpha-D-glucosamine (R00416, EC 2.7.7.23). Catalysed by bifunctional UDP-N-acetylglucosamine pyrophosphorylase / glucosamine-1-phosphate N-acetyltransferase: glmU.
5) UDP-N-acetyl-alpha-D-glucosamine => UDP-N-acetyl-3-(1-carboxyvinyl)-D-glucosamine. Phosphoenolpyruvate + UDP-N-acetyl-alpha-D-glucosamine <=> UDP-N-acetyl-3-(1-carboxyvinyl)-D-glucosamine + Orthophosphate (R00660, EC 2.5.1.7). Catalysed by UDP-N-acetylglucosamine 1-carboxyvinyltransferase: murA (MspRI1_16460).
6) UDP-N-acetyl-3-(1-carboxyvinyl)-D-glucosamine => UDP-N-acetylmuramate. UDP-N-acetylmuramate + NAD+ <=> UDP-N-acetyl-3-(1-carboxyvinyl)-D-glucosamine + NADH + H+ (R03191, EC 1.3.1.98). Catalysed by UDP-N-acetylmuramate dehydrogenase: murB (MspRI1_25170). Alternatively: UDP-N-acetylmuramate + NADP+ <=> UDP-N-acetyl-3-(1-carboxyvinyl)-D-glucosamine + NADPH + H+ (R03192, EC 1.3.1.98). Catalysed by UDP-N-acetylmuramate dehydrogenase: murB.

## Reaction sequence 2 (genes listed for only part of it)
1) alpha-D-Glucose => alpha-D-Glucose 6-phosphate. ATP + alpha-D-Glucose <=> ADP + alpha-D-Glucose 6-phosphate (R01786, EC 2.7.1.2). Catalysed by glucokinase: MspRI1_26100.
2) alpha-D-Glucose 6-phosphate <=> D-Glucose 1-phosphate. Reaction R00959.
3) D-Glucose 1-phosphate <=> UDP-glucose. UTP + D-Glucose 1-phosphate <=> Diphosphate + UDP-glucose (R00289, EC 2.7.7.9). Catalysed by UTP--glucose-1-phosphate uridylyltransferase: galU (MspRI1_24670).

## Reaction sequence 3 (genes listed for only part of it)
1) 1,6-Anhydro-N-acetyl-beta-muramate => N-Acetylmuramic acid 6-phosphate. ATP + 1,6-Anhydro-N-acetyl-beta-muramate + H2O <=> ADP + N-Acetylmuramic acid 6-phosphate (R12755, EC 2.7.1.170). Catalysed by anhydro-N-acetylmuramic acid kinase: anmK (MspRI1_00030).
2) N-Acetylmuramic acid 6-phosphate => N-Acetylmuramate. N-Acetylmuramic acid 6-phosphate + H2O <=> N-Acetylmuramate + Orthophosphate (R11785, EC 3.1.3.105). Catalysed by N-acetyl-D-muramate 6-phosphate phosphatase: mupP (MspRI1_18550).
3) N-Acetylmuramate => N-Acetylmuramic acid alpha-1-phosphate. Reaction R11024.
4) N-Acetylmuramic acid alpha-1-phosphate => UDP-N-acetylmuramate. Reaction R11025.

## Further reactions
D-Mannose 1-phosphate <=> GDP-mannose. GTP + D-Mannose 1-phosphate <=> Diphosphate + GDP-mannose (R00885, EC 2.7.7.13). Catalysed by mannose-1-phosphate guanylyltransferase: cpsB (MspRI1_33660).
UDP-glucuronate <=> UDP-D-galacturonate (R01385, EC 5.1.3.6). Catalysed by UDP-glucuronate 4-epimerase: MspRI1_24820.
UDP-glucose <=> UDP-alpha-D-galactose (R00291, EC 5.1.3.2). Catalysed by UDP-glucose 4-epimerase: galE (MspRI1_25060).
alpha-D-Glucose 6-phosphate <=> beta-D-Fructose 6-phosphate (R02740, EC 5.3.1.9). Catalysed by glucose-6-phosphate isomerase: pgi (MspRI1_00330).
alpha-D-Glucose 6-phosphate <=> D-Fructose 6-phosphate (R13199, EC 5.3.1.9). Catalysed by glucose-6-phosphate isomerase: pgi.
D-Glucose 1-phosphate <=> ADP-glucose. ATP + D-Glucose 1-phosphate <=> Diphosphate + ADP-glucose (R00948, EC 2.7.7.27). Catalysed by glucose-1-phosphate adenylyltransferase: glgC (MspRI1_22570).
D-Fructose => D-Fructose 6-phosphate. ATP + D-Fructose <=> ADP + D-Fructose 6-phosphate (R00760, EC 2.7.1.4). Catalysed by fructokinase: mak (MspRI1_26910).

This pathway is Amino sugar and nucleotide sugar metabolism - Marinobacter sp. RI1.
KEGG pathway mrx00520
Class: Metabolism > Glycan biosynthesis and metabolism

## Modules complete in this genome
UDP-Glc biosynthesis, Glc => UDP-Glc (M00549)
UDP-GlcNAc biosynthesis, prokaryotes, Fru-6P => UDP-GlcNAc (M00909)
UDP-MurNAc biosynthesis, Fru-6P => UDP-MurNAc (M00995)
UDP-GlcA/GalA biosynthesis, UDP-Glc => UDP-GlcA => UDP-GalA (M00999)
UDP-MurNAc biosynthesis, anhMurNAc => UDP-MurNAc (M00996)
